One subsystem of AGORA2 Staphylococcus aureus M0943, a genome-scale metabolic model of Staphylococcus aureus M0943, version 2.01: 8 reactions and 8 genes.

1. L-alanine dehydrogenase, EC 1.4.1.1
   L-alanine + H2O + NAD+ => H+ + NADH + Ammonium + Pyruvate  (cytosol)
   Genes: 1158702.3.1307.peg or 1158702.3.1575.peg

2. Alanine Racemase, EC 5.1.1.1
   L-alanine <=> D-alanine  (cytosol)
   Genes: 1158702.3.1980.peg

3. D-alanine--D-alanine ligase (EC 6.3.2.4)
   2 D-alanine + ATP => ADP + D-Alanyl-D-alanine + H+ + phosphate  (cytosol)

4. Argininosuccinate Lyase, EC 4.3.2.1
   N(omega)-(L-Arginino)succinate <=> L-arginine + Fumarate  (cytosol)
   Genes: 1158702.3.1833_25.peg or 1158702.3.826_26.peg

5. Argininosuccinate Synthase, EC 6.3.4.5
   L-aspartate + ATP + L-citrulline => AMP + N(omega)-(L-Arginino)succinate + H+ + Diphosphate  (cytosol)
   Genes: 1158702.3.827_23.peg

6. Asparagine Synthase (Glutamine-Hydrolysing), EC 6.3.5.4
   L-aspartate + ATP + L-glutamine + H2O => AMP + L-asparagine + L-glutamate + H+ + Diphosphate  (cytosol)

7. L-Asparagine Amidohydrolase / Cyanoamino Acid Metabolism / Nitrogen Metabolism Ec:3.5.1.1 Ec:3.5.1.38
   L-asparagine + H2O => L-aspartate + Ammonium  (cytosol)
   Genes: 1158702.3.1345_15.peg

8. Aspartate Transaminase, EC 2.6.1.1
   2-Oxoglutarate + L-aspartate <=> L-glutamate + Oxaloacetate  (cytosol)
   Genes: 1158702.3.1862.peg

Genes: 1158702.3.1307.peg, 1158702.3.1575.peg, 1158702.3.1980.peg, 1158702.3.1833_25.peg, 1158702.3.826_26.peg, 1158702.3.827_23.peg, 1158702.3.1862.peg, 1158702.3.1345_15.peg

Subsystem: Alanine and aspartate metabolism